Pathway: Biosynthesis of secondary metabolites - Sphingomonas changnyeongensis (part 2 of 2)
KEGG pathway schy01110
Organism: Sphingomonas changnyeongensis (Prokaryotes > Bacteria > Alphaproteobacteria > Sphingomonas)
Derived from the reference map by orthology, which does not show that the pathway is active here.

## Further reactions
  Malonyl-CoA <=> Dodecanoyl-[acyl-carrier protein]. Malonyl-CoA + Acetyl-CoA <=> Dodecanoyl-[acyl-carrier protein] (R11671). Catalysed by 3-oxoacyl-[acyl-carrier protein] reductase: fabG (GVO57_06940), GVO57_13460; enoyl-[acyl-carrier protein] reductase I: fabI (GVO57_02795).
  L-Aspartate <=> Oxaloacetate. L-Aspartate + 2-Oxoglutarate <=> Oxaloacetate + L-Glutamate (R00355, EC 2.6.1.1). Catalysed by aspartate aminotransferase: GVO57_01300.
  Oxaloacetate <=> Phosphoenolpyruvate. ATP + Oxaloacetate <=> ADP + Phosphoenolpyruvate + CO2 (R00341, EC 4.1.1.49). Catalysed by phosphoenolpyruvate carboxykinase (ATP): GVO57_08330.
  Pyruvate <=> Phosphoenolpyruvate. ATP + Pyruvate <=> ADP + Phosphoenolpyruvate (R00200, EC 2.7.1.40). Catalysed by pyruvate kinase: pyk (GVO57_03135).
  Pyruvate <=> Acetyl-CoA. Pyruvate + CoA + NAD+ <=> Acetyl-CoA + CO2 + NADH + H+ (R00209, EC 1.2.1.104). Catalysed by pyruvate dehydrogenase E1 component subunit alpha: pdhA (GVO57_09625); pyruvate dehydrogenase E1 component subunit beta: GVO57_09630; dihydrolipoyl dehydrogenase: lpdA; pyruvate dehydrogenase E2 component (dihydrolipoyllysine-residue acetyltransferase): GVO57_11785.
  Sinapyl alcohol <=> Syringyl lignin (R03919, EC 1.11.1.21). Catalysed by catalase-peroxidase: katG (GVO57_04240), katG (GVO57_06820).
  L-Tyrosine <=> 3-(4-Hydroxyphenyl)pyruvate. L-Tyrosine + 2-Oxoglutarate <=> 3-(4-Hydroxyphenyl)pyruvate + L-Glutamate (R00734, EC 2.6.1.1, 2.6.1.9). Catalysed by aspartate aminotransferase: GVO57_01300; histidinol-phosphate aminotransferase: GVO57_06805.
  Coniferyl alcohol <=> Guaiacyl lignin (R02596, EC 1.11.1.21). Catalysed by catalase-peroxidase: katG.
  4-Coumaryl alcohol <=> p-Hydroxyphenyl lignin (R04007, EC 1.11.1.21). Catalysed by catalase-peroxidase: katG.
  Geranylgeranyl diphosphate <=> Phytyl diphosphate. Geranylgeranyl diphosphate + 3 H+ + 3 NADPH <=> Phytyl diphosphate + 3 NADP+ (R02063, EC 1.3.1.83). Catalysed by geranylgeranyl diphosphate/geranylgeranyl-bacteriochlorophyllide a reductase: GVO57_11495.
  all-trans-Neurosporene <=> beta-Zeacarotene (R04801, EC 5.5.1.19). Catalysed by lycopene beta-cyclase: crtY.
  Chloroxanthin <=> 3,4-Dihydrospheroidene. Chloroxanthin + S-Adenosyl-L-methionine <=> 3,4-Dihydrospheroidene + S-Adenosyl-L-homocysteine (R07533, EC 2.1.1.210). Catalysed by demethylspheroidene O-methyltransferase: GVO57_11640.
  Chloroxanthin <=> Demethylspheroidene (R07534, EC 1.3.99.27). Catalysed by 1-hydroxycarotenoid 3,4-desaturase: crtI.
  Demethylspheroidene <=> Spheroidene. Demethylspheroidene + S-Adenosyl-L-methionine <=> Spheroidene + S-Adenosyl-L-homocysteine (R07535, EC 2.1.1.210). Catalysed by demethylspheroidene O-methyltransferase: GVO57_11640.
  Dimethylallyl diphosphate <=> tRNA containing 6-isopentenyladenosine. Dimethylallyl diphosphate + tRNA adenine <=> Diphosphate + tRNA containing 6-isopentenyladenosine (R01122, EC 2.5.1.75). Catalysed by tRNA dimethylallyltransferase: miaA (GVO57_12475).
  Dimethylallyl diphosphate <=> 1-Hydroxy-2-methyl-2-butenyl 4-diphosphate. Dimethylallyl diphosphate + 2 Oxidized ferredoxin + H2O <=> 1-Hydroxy-2-methyl-2-butenyl 4-diphosphate + 2 Reduced ferredoxin + 2 H+ (R08210, EC 1.17.7.4). Catalysed by 4-hydroxy-3-methylbut-2-en-1-yl diphosphate reductase: ispH.
  Menaquinone <=> Menaquinol. Menaquinone + H+ + NADH <=> Menaquinol + NAD+ (R02964, EC 1.6.5.2). Catalysed by NAD(P)H dehydrogenase (quinone): wrbA (GVO57_11810); NAD(P)H dehydrogenase (quinone): GVO57_09920.
  Isochorismate <=> Salicylate. Isochorismate <=> Salicylate + Pyruvate (R06602, EC 4.2.99.21). Catalysed by isochorismate pyruvate lyase: GVO57_12060.
  Phylloquinol <=> Phylloquinone. Phylloquinone + NADH + H+ <=> Phylloquinol + NAD+ (R03816, EC 1.6.5.2). Catalysed by NAD(P)H dehydrogenase (quinone): wrbA; NAD(P)H dehydrogenase (quinone): GVO57_09920.
  L-Valine <=> 3-Methyl-2-oxobutanoic acid. L-Valine + H2O + NAD+ <=> 3-Methyl-2-oxobutanoic acid + Ammonia + NADH + H+ (R01434, EC 1.4.1.9). Catalysed by leucine dehydrogenase: GVO57_02900, GVO57_08535.
  L-Isoleucine <=> (S)-3-Methyl-2-oxopentanoic acid. L-Isoleucine + NAD+ + H2O <=> (S)-3-Methyl-2-oxopentanoic acid + Ammonia + NADH + H+ (R02196, EC 1.4.1.9). Catalysed by leucine dehydrogenase: GVO57_02900, GVO57_08535.
  2-Oxoglutarate <=> Succinyl-CoA. 2-Oxoglutarate + CoA + NAD+ <=> Succinyl-CoA + CO2 + NADH + H+ (R08549, EC 1.2.1.105). Catalysed by 2-oxoglutarate dehydrogenase E1 component: GVO57_07910; dihydrolipoyl dehydrogenase: lpdA; 2-oxoglutarate dehydrogenase E2 component (dihydrolipoamide succinyltransferase): odhB (GVO57_07915).
  L-Glutamate <=> 2-Oxoglutarate. 2 L-Glutamate + NADP+ <=> L-Glutamine + 2-Oxoglutarate + NADPH + H+ (R00114, EC 1.4.1.13). Catalysed by glutamate synthase (NADPH) large chain: gltB (GVO57_13820).
  L-Glutamate <=> L-Glutamyl 5-phosphate. ATP + L-Glutamate <=> ADP + L-Glutamyl 5-phosphate (R00239, EC 2.7.2.11). Catalysed by glutamate 5-kinase: GVO57_05555.
  L-Glutamate <=> N-Acetyl-L-glutamate. Acetyl-CoA + L-Glutamate <=> CoA + N-Acetyl-L-glutamate (R00259, EC 2.3.1.1). Catalysed by glutamate N-acetyltransferase / amino-acid N-acetyltransferase: argJ (GVO57_11880).
  N-Acetyl-L-glutamate <=> N-Acetyl-L-glutamate 5-phosphate. ATP + N-Acetyl-L-glutamate <=> ADP + N-Acetyl-L-glutamate 5-phosphate (R02649, EC 2.7.2.8). Catalysed by acetylglutamate kinase: argB (GVO57_04685).
  Uroporphyrinogen I <=> Coproporphyrinogen I. Uroporphyrinogen I <=> Coproporphyrinogen I + 4 CO2 (R04972, EC 4.1.1.37). Catalysed by uroporphyrinogen decarboxylase: GVO57_03390.
  Protoporphyrin <=> Magnesium protoporphyrin. ATP + Protoporphyrin + Magnesium cation + H2O <=> ADP + Orthophosphate + Magnesium protoporphyrin + 2 H+ (R03877, EC 6.6.1.1). Catalysed by magnesium chelatase subunit H: GVO57_11535; magnesium chelatase subunit I: bchI (GVO57_11665).
  Magnesium protoporphyrin <=> Magnesium protoporphyrin monomethyl ester. S-Adenosyl-L-methionine + Magnesium protoporphyrin <=> S-Adenosyl-L-homocysteine + Magnesium protoporphyrin monomethyl ester (R04237, EC 2.1.1.11). Catalysed by magnesium-protoporphyrin O-methyltransferase: GVO57_11545.
  Magnesium protoporphyrin monomethyl ester <=> 13(1)-Hydroxy-magnesium-protoporphyrin IX 13-monomethyl ester. Magnesium protoporphyrin monomethyl ester + NADPH + H+ + Oxygen <=> 13(1)-Hydroxy-magnesium-protoporphyrin IX 13-monomethyl ester + NADP+ + H2O (R06265, EC 1.14.13.81). Catalysed by magnesium-protoporphyrin IX monomethyl ester (oxidative) cyclase: acsF (GVO57_11575).
  13(1)-Hydroxy-magnesium-protoporphyrin IX 13-monomethyl ester <=> 13(1)-Oxo-magnesium-protoporphyrin IX 13-monomethyl ester. 13(1)-Hydroxy-magnesium-protoporphyrin IX 13-monomethyl ester + NADPH + H+ + Oxygen <=> 13(1)-Oxo-magnesium-protoporphyrin IX 13-monomethyl ester + NADP+ + 2 H2O (R06266, EC 1.14.13.81). Catalysed by magnesium-protoporphyrin IX monomethyl ester (oxidative) cyclase: acsF.
  13(1)-Oxo-magnesium-protoporphyrin IX 13-monomethyl ester <=> Divinylprotochlorophyllide. 13(1)-Oxo-magnesium-protoporphyrin IX 13-monomethyl ester + NADPH + H+ + Oxygen <=> Divinylprotochlorophyllide + NADP+ + 2 H2O (R06267, EC 1.14.13.81). Catalysed by magnesium-protoporphyrin IX monomethyl ester (oxidative) cyclase: acsF.
  Heme O <=> Heme A. Heme O + H2O + 2 Acceptor <=> Heme A + 2 Reduced acceptor (R07412, EC 1.17.99.9). Catalysed by heme a synthase: GVO57_09215.
  3-Phospho-D-glycerate <=> 3-Phospho-D-glyceroyl phosphate. ATP + 3-Phospho-D-glycerate <=> ADP + 3-Phospho-D-glyceroyl phosphate (R01512, EC 2.7.2.3). Catalysed by phosphoglycerate kinase: pgk (GVO57_06970).
  3-Phospho-D-glycerate <=> 3-Phosphonooxypyruvate. 3-Phospho-D-glycerate + NAD+ <=> 3-Phosphonooxypyruvate + NADH + H+ (R01513, EC 1.1.1.95). Catalysed by D-3-phosphoglycerate dehydrogenase / 2-oxoglutarate reductase: GVO57_02770.
  L-Serine <=> Pyruvate. L-Serine <=> Pyruvate + Ammonia (R00220, EC 4.3.1.19). Catalysed by threonine dehydratase: GVO57_05230, GVO57_08220.
  L-Serine <=> O-Phospho-L-serine. O-Phospho-L-serine + H2O <=> L-Serine + Orthophosphate (R00582, EC 3.1.3.3). Catalysed by phosphoserine phosphatase: serB (GVO57_12470).
  O-Phospho-L-serine <=> 3-Phosphonooxypyruvate. O-Phospho-L-serine + 2-Oxoglutarate <=> 3-Phosphonooxypyruvate + L-Glutamate (R04173, EC 2.6.1.52). Catalysed by phosphoserine aminotransferase: GVO57_02775.
  L-Cystathionine <=> L-Homocysteine. L-Cystathionine + H2O <=> L-Homocysteine + Ammonia + Pyruvate (R01286, EC 4.4.1.13). Catalysed by cysteine-S-conjugate beta-lyase: metC (GVO57_01945).
  L-Homocysteine <=> L-Methionine. 5-Methyltetrahydrofolate + L-Homocysteine <=> Tetrahydrofolate + L-Methionine (R00946, EC 2.1.1.13). Catalysed by 5-methyltetrahydrofolate--homocysteine methyltransferase: GVO57_11265, metH (GVO57_11275).
  2-(2'-Methylthio)ethylmalic acid <=> 3-(2'-Methylthio)ethylmalic acid (R08620, EC 4.2.1.170). Catalysed by 3-isopropylmalate/(R)-2-methylmalate dehydratase large subunit: leuC.
  2-Oxo-5-methylthiopentanoic acid <=> Homomethionine. 2-Oxo-5-methylthiopentanoic acid + L-Amino acid <=> Homomethionine + 2-Oxo acid (R08622, EC 2.6.1.-). Catalysed by branched-chain amino acid aminotransferase: GVO57_12300.
  2-Phospho-D-glycerate <=> Phosphoenolpyruvate. 2-Phospho-D-glycerate <=> Phosphoenolpyruvate + H2O (R00658, EC 4.2.1.11). Catalysed by enolase 1/2/3: GVO57_09615.
  2-Phospho-D-glycerate <=> 3-Phospho-D-glycerate (R01518, EC 5.4.2.11). Catalysed by 2,3-bisphosphoglycerate-dependent phosphoglycerate mutase: gpmA (GVO57_05430).
  Ammonia <=> L-Glutamine. L-Glutamine + H2O <=> L-Glutamate + Ammonia (R00256, EC 3.5.1.2, 6.3.5.5). Catalysed by glutaminase: GVO57_04880; carbamoyl-phosphate synthase large subunit: carB; carbamoyl-phosphate synthase small subunit: carA; phosphoribosylformylglycinamidine synthase subunit PurQ / glutaminase: purQ (GVO57_09850).
  L-Proline <=> (S)-1-Pyrroline-5-carboxylate. L-Proline + NAD+ <=> (S)-1-Pyrroline-5-carboxylate + NADH + H+ (R01248, EC 1.5.1.2). Catalysed by pyrroline-5-carboxylate reductase: GVO57_12310.
  L-Proline <=> (S)-1-Pyrroline-5-carboxylate. L-Proline + NADP+ <=> (S)-1-Pyrroline-5-carboxylate + NADPH + H+ (R01251, EC 1.5.1.2). Catalysed by pyrroline-5-carboxylate reductase: GVO57_12310.
  L-Proline <=> (S)-1-Pyrroline-5-carboxylate. L-Proline + Quinone <=> (S)-1-Pyrroline-5-carboxylate + Hydroquinone (R01253, EC 1.5.5.2). Catalysed by RHH-type transcriptional regulator, proline utilization regulon repressor / proline dehydrogenase / delta 1-pyrroline-5-carboxylate dehydrogenase: GVO57_12780.
  ATP + Glycerol <=> ADP + sn-Glycerol 3-phosphate (R00847, EC 2.7.1.30). Catalysed by glycerol kinase: glpK (GVO57_00435).
  Links D-Glyceraldehyde and D-Glycerate. D-Glyceraldehyde + NAD+ + H2O <=> D-Glycerate + NADH + H+ (R01752, EC 1.2.1.3). Catalysed by aldehyde dehydrogenase (NAD+): GVO57_08870.
  CDP-diacylglycerol <=> Phosphatidylserine. CDP-diacylglycerol + L-Serine <=> CMP + Phosphatidylserine (R01800, EC 2.7.8.8). Catalysed by CDP-diacylglycerol---serine O-phosphatidyltransferase: GVO57_10760.
  Phosphatidylserine <=> Phosphatidylethanolamine. Phosphatidylserine <=> Phosphatidylethanolamine + CO2 (R02055, EC 4.1.1.65). Catalysed by phosphatidylserine decarboxylase: GVO57_10765.
  Phosphatidate <=> CDP-diacylglycerol. CTP + Phosphatidate <=> Diphosphate + CDP-diacylglycerol (R01799, EC 2.7.7.41). Catalysed by phosphatidate cytidylyltransferase: GVO57_10725.
  Phosphatidate <=> 1-Acyl-sn-glycerol 3-phosphate. Phosphatidate + CoA <=> 1-Acyl-sn-glycerol 3-phosphate + Acyl-CoA (R02241, EC 2.3.1.51). Catalysed by 1-acyl-sn-glycerol-3-phosphate acyltransferase: GVO57_06605.
  Phosphatidylethanolamine <=> Phosphatidyl-N-methylethanolamine. S-Adenosyl-L-methionine + Phosphatidylethanolamine <=> S-Adenosyl-L-homocysteine + Phosphatidyl-N-methylethanolamine (R02056, EC 2.1.1.17). Catalysed by phosphatidylethanolamine/phosphatidyl-N-methylethanolamine N-methyltransferase: GVO57_12255.
  Phosphatidyl-N-methylethanolamine <=> Phosphatidyl-N-dimethylethanolamine. S-Adenosyl-L-methionine + Phosphatidyl-N-methylethanolamine <=> S-Adenosyl-L-homocysteine + Phosphatidyl-N-dimethylethanolamine (R03424, EC 2.1.1.71). Catalysed by phosphatidylethanolamine/phosphatidyl-N-methylethanolamine N-methyltransferase: GVO57_12255.
  Phosphatidyl-N-dimethylethanolamine <=> Phosphatidylcholine. S-Adenosyl-L-methionine + Phosphatidyl-N-dimethylethanolamine <=> S-Adenosyl-L-homocysteine + Phosphatidylcholine (R01320, EC 2.1.1.71). Catalysed by phosphatidylethanolamine/phosphatidyl-N-methylethanolamine N-methyltransferase: GVO57_12255.
  ADP <=> ATP. ATP + NDP <=> ADP + Nucleoside triphosphate (R00331, EC 2.7.4.6). Catalysed by nucleoside-diphosphate kinase: GVO57_12670.
  L-Glutamate 5-semialdehyde <=> L-Glutamyl 5-phosphate. L-Glutamate 5-semialdehyde + Orthophosphate + NADP+ <=> L-Glutamyl 5-phosphate + NADPH + H+ (R03313, EC 1.2.1.41). Catalysed by glutamate-5-semialdehyde dehydrogenase: GVO57_01090.
  L-Ornithine <=> Putrescine. L-Ornithine <=> Putrescine + CO2 (R00670, EC 4.1.1.17). Catalysed by ornithine decarboxylase: GVO57_08215.
  sn-Glycerol 3-phosphate <=> Glycerone phosphate. sn-Glycerol 3-phosphate + NAD+ <=> Glycerone phosphate + NADH + H+ (R00842, EC 1.1.1.94). Catalysed by glycerol-3-phosphate dehydrogenase (NAD(P)+): GVO57_04355.
  sn-Glycerol 3-phosphate <=> Glycerone phosphate. sn-Glycerol 3-phosphate + NADP+ <=> Glycerone phosphate + NADPH + H+ (R00844, EC 1.1.1.94). Catalysed by glycerol-3-phosphate dehydrogenase (NAD(P)+): GVO57_04355.
  sn-Glycerol 3-phosphate <=> Glycerone phosphate. sn-Glycerol 3-phosphate + FAD <=> Glycerone phosphate + FADH2 (R00848, EC 1.1.5.3). Catalysed by glycerol-3-phosphate dehydrogenase: GVO57_08855.
  D-Ribulose 5-phosphate <=> D-Xylulose 5-phosphate (R01529, EC 5.1.3.1). Catalysed by ribulose-phosphate 3-epimerase: GVO57_06810.
  2-Polyprenyl-6-methoxyphenol <=> 2-Polyprenyl-6-methoxy-1,4-benzoquinone. 2-Polyprenyl-6-methoxyphenol + Oxygen <=> 2-Polyprenyl-6-methoxy-1,4-benzoquinone + H2O (R08773, EC 1.14.13.-). Catalysed by 2-octaprenyl-6-methoxyphenol hydroxylase: GVO57_03260.
  2-Polyprenyl-6-methoxy-1,4-benzoquinone <=> 2-Polyprenyl-3-methyl-6-methoxy-1,4-benzoquinone. 2-Polyprenyl-6-methoxy-1,4-benzoquinone + S-Adenosyl-L-methionine <=> 2-Polyprenyl-3-methyl-6-methoxy-1,4-benzoquinone + S-Adenosyl-L-homocysteine (R08774). Catalysed by demethylmenaquinone methyltransferase / 2-methoxy-6-polyprenyl-1,4-benzoquinol methylase: GVO57_08910.
  2-Polyprenyl-3-methyl-6-methoxy-1,4-benzoquinone <=> 2-Polyprenyl-3-methyl-5-hydroxy-6-methoxy-1,4-benzoquinone. 2-Polyprenyl-3-methyl-6-methoxy-1,4-benzoquinone + Reduced acceptor + Oxygen <=> 2-Polyprenyl-3-methyl-5-hydroxy-6-methoxy-1,4-benzoquinone + Acceptor + H2O (R08775, EC 1.14.13.-). Catalysed by 3-demethoxyubiquinol 3-hydroxylase: GVO57_01125.
  D-Fructose 1,6-bisphosphate <=> Glycerone phosphate + D-Glyceraldehyde 3-phosphate (R01068, EC 4.1.2.13). Catalysed by fructose-bisphosphate aldolase, class I: GVO57_06985.
  D-Glyceraldehyde 3-phosphate <=> Glycerone phosphate (R01015, EC 5.3.1.1). Catalysed by triosephosphate isomerase (TIM): GVO57_11310.
  D-Glyceraldehyde 3-phosphate <=> 3-Phospho-D-glyceroyl phosphate. D-Glyceraldehyde 3-phosphate + Orthophosphate + NAD+ <=> 3-Phospho-D-glyceroyl phosphate + NADH + H+ (R01061, EC 1.2.1.12). Catalysed by glyceraldehyde 3-phosphate dehydrogenase (phosphorylating): gap (GVO57_06960).
  D-Glyceraldehyde 3-phosphate + D-Fructose 6-phosphate <=> D-Erythrose 4-phosphate + D-Xylulose 5-phosphate. D-Fructose 6-phosphate + D-Glyceraldehyde 3-phosphate <=> D-Erythrose 4-phosphate + D-Xylulose 5-phosphate (R01067, EC 2.2.1.1). Catalysed by transketolase: tkt (GVO57_06955).
  D-Glyceraldehyde 3-phosphate + Sedoheptulose 7-phosphate <=> D-Xylulose 5-phosphate + D-Ribose 5-phosphate. Sedoheptulose 7-phosphate + D-Glyceraldehyde 3-phosphate <=> D-Ribose 5-phosphate + D-Xylulose 5-phosphate (R01641, EC 2.2.1.1). Catalysed by transketolase: tkt.
  D-Ribose 5-phosphate <=> 5-Phospho-alpha-D-ribose 1-diphosphate. ATP + D-Ribose 5-phosphate <=> AMP + 5-Phospho-alpha-D-ribose 1-diphosphate (R01049, EC 2.7.6.1). Catalysed by ribose-phosphate pyrophosphokinase: prs (GVO57_04195).
  D-Ribose 5-phosphate <=> D-Ribulose 5-phosphate (R01056, EC 5.3.1.6). Catalysed by ribose 5-phosphate isomerase B: rpiB (GVO57_12035).
  D-Glyceraldehyde 3-phosphate + Sedoheptulose 7-phosphate <=> D-Erythrose 4-phosphate + D-Fructose 6-phosphate. Sedoheptulose 7-phosphate + D-Glyceraldehyde 3-phosphate <=> D-Erythrose 4-phosphate + D-Fructose 6-phosphate (R08575, EC 2.2.1.2). Catalysed by transaldolase: fsa (GVO57_05070).
  D-Fructose 6-phosphate <=> D-Fructose 1,6-bisphosphate. D-Fructose 1,6-bisphosphate + H2O <=> D-Fructose 6-phosphate + Orthophosphate (R00762, EC 3.1.3.11). Catalysed by fructose-1,6-bisphosphatase II / sedoheptulose-1,7-bisphosphatase: glpX (GVO57_04570).
  2-Oxoadipate <=> Glutaryl-CoA. 2-Oxoadipate + CoA + NAD+ <=> Glutaryl-CoA + CO2 + NADH + H+ (R01933, EC 1.2.1.-). Catalysed by dihydrolipoyl dehydrogenase: lpdA; 2-oxoglutarate dehydrogenase E2 component (dihydrolipoamide succinyltransferase): odhB.
  Glutaryl-CoA <=> Crotonoyl-CoA. Glutaryl-CoA + Electron-transferring flavoprotein <=> Crotonoyl-CoA + Reduced electron-transferring flavoprotein + CO2 (R02488, EC 1.3.8.6). Catalysed by glutaryl-CoA dehydrogenase: GVO57_03965.
  Indole <=> L-Tryptophan. L-Serine + Indole <=> L-Tryptophan + H2O (R00674, EC 4.2.1.20). Catalysed by tryptophan synthase alpha chain: GVO57_12585; tryptophan synthase beta chain: trpB.
  Agmatine <=> Putrescine. Agmatine + H2O <=> Putrescine + Urea (R01157, EC 3.5.3.11). Catalysed by agmatinase: GVO57_02280.
  Agmatine <=> N-Carbamoylputrescine. Agmatine + H2O <=> N-Carbamoylputrescine + Ammonia (R01416, EC 3.5.3.12). Catalysed by agmatine deiminase: GVO57_12075.
  Propanoyl-CoA <=> (S)-Methylmalonyl-CoA. ATP + Propanoyl-CoA + HCO3- <=> ADP + Orthophosphate + (S)-Methylmalonyl-CoA (R01859, EC 6.4.1.3). Catalysed by propionyl-CoA carboxylase beta subunit: GVO57_12200.
  Prephenate <=> 3-(4-Hydroxyphenyl)pyruvate. Prephenate + NAD+ <=> 3-(4-Hydroxyphenyl)pyruvate + CO2 + NADH + H+ (R01728, EC 1.3.1.12). Catalysed by cyclohexadieny/prephenate dehydrogenase: GVO57_06800.
  (S)-Malate <=> Fumarate. (S)-Malate <=> Fumarate + H2O (R01082, EC 4.2.1.2). Catalysed by fumarate hydratase, class I: GVO57_03555; fumarate hydratase, class II: fumC (GVO57_03735).
  alpha-D-Glucose 6-phosphate <=> beta-D-Glucose 6-phosphate (R02739, EC 5.3.1.9). Catalysed by glucose-6-phosphate isomerase: GVO57_09825.
  alpha-D-Glucose 6-phosphate <=> beta-D-Fructose 6-phosphate (R02740, EC 5.3.1.9). Catalysed by glucose-6-phosphate isomerase: GVO57_09825.
  alpha-D-Glucose 6-phosphate <=> D-Fructose 6-phosphate (R13199, EC 5.3.1.9). Catalysed by glucose-6-phosphate isomerase: GVO57_09825.
  D-Glucose 6-phosphate <=> D-Glucose. ATP + D-Glucose <=> ADP + D-Glucose 6-phosphate (R00299, EC 2.7.1.2). Catalysed by glucokinase: GVO57_01000.
  D-Glucono-1,5-lactone <=> D-Gluconic acid. D-Glucono-1,5-lactone + H2O <=> D-Gluconic acid (R01519, EC 3.1.1.17). Catalysed by gluconolactonase: GVO57_11470.
  D-Glucose 6-phosphate <=> D-Fructose 6-phosphate (R00771, EC 5.3.1.9). Catalysed by glucose-6-phosphate isomerase: GVO57_09825.
  1D-myo-Inositol 3-phosphate <=> myo-Inositol. 1D-myo-Inositol 3-phosphate + H2O <=> myo-Inositol + Orthophosphate (R01187, EC 3.1.3.25). Catalysed by myo-inositol-1(or 4)-monophosphatase: GVO57_01350, GVO57_07000.
  myo-Inositol <=> 2,4,6/3,5-Pentahydroxycyclohexanone. myo-Inositol + NAD+ <=> 2,4,6/3,5-Pentahydroxycyclohexanone + NADH + H+ (R01183, EC 1.1.1.18). Catalysed by myo-inositol 2-dehydrogenase / D-chiro-inositol 1-dehydrogenase: GVO57_11240.
  1-Hydroxy-1,2-dihydrolycopene <=> 3,4-Dihydroanhydrorhodovibrin. 1-Hydroxy-1,2-dihydrolycopene + S-Adenosyl-L-methionine <=> 3,4-Dihydroanhydrorhodovibrin + S-Adenosyl-L-homocysteine (R07527, EC 2.1.1.210). Catalysed by demethylspheroidene O-methyltransferase: GVO57_11640.
  3',4'-Dihydrorhodovibrin <=> 3,4,3',4'-Tetrahydrospirilloxanthin. 3',4'-Dihydrorhodovibrin + S-Adenosyl-L-methionine <=> 3,4,3',4'-Tetrahydrospirilloxanthin + S-Adenosyl-L-homocysteine (R07529, EC 2.1.1.210). Catalysed by demethylspheroidene O-methyltransferase: GVO57_11640.
  L-Homoserine <=> O-Succinyl-L-homoserine. Succinyl-CoA + L-Homoserine <=> CoA + O-Succinyl-L-homoserine (R01777, EC 2.3.1.46). Catalysed by homoserine O-acetyltransferase/O-succinyltransferase: GVO57_04370, GVO57_11325.
  Succinate <=> Succinyl-CoA. ATP + Succinate + CoA <=> ADP + Orthophosphate + Succinyl-CoA (R00405, EC 6.2.1.5). Catalysed by succinyl-CoA synthetase alpha subunit: sucD (GVO57_07905); succinyl-CoA synthetase beta subunit: sucC (GVO57_02515).
  Succinate <=> Fumarate. Quinone + Succinate <=> Hydroquinone + Fumarate (R02164, EC 1.3.5.1). Catalysed by succinate dehydrogenase flavoprotein subunit: GVO57_04795; succinate dehydrogenase iron-sulfur subunit: sdhB (GVO57_07870); succinate dehydrogenase cytochrome b subunit: sdhC (GVO57_04785); succinate dehydrogenase membrane anchor subunit: sdhD (GVO57_04790).
  L-Threonine <=> 2-Oxobutanoate. L-Threonine <=> 2-Oxobutanoate + Ammonia (R00996, EC 4.3.1.19). Catalysed by threonine dehydratase: GVO57_05230, GVO57_08220.
  Links Echinenone and 3'-Hydroxyechinenone. Echinenone + 2 Reduced ferredoxin + H+ + Oxygen <=> 3'-Hydroxyechinenone + 2 Oxidized ferredoxin + H2O (R07561, EC 1.14.15.24). Catalysed by beta-carotene 3-hydroxylase: GVO57_02525.
  Links 3'-Hydroxyechinenone and Adonixanthin. 3'-Hydroxyechinenone + 2 Reduced ferredoxin + H+ + Oxygen <=> Adonixanthin + 2 Oxidized ferredoxin + H2O (R07569, EC 1.14.15.24). Catalysed by beta-carotene 3-hydroxylase: GVO57_02525.
  Echinenone <=> 3-Hydroxyechinenone. Echinenone + 2 Reduced ferredoxin + H+ + Oxygen <=> 3-Hydroxyechinenone + 2 Oxidized ferredoxin + H2O (R07562, EC 1.14.15.24). Catalysed by beta-carotene 3-hydroxylase: GVO57_02525.
  3-Hydroxyechinenone <=> Adonixanthin. 3-Hydroxyechinenone + 2 Reduced ferredoxin + H+ + Oxygen <=> Adonixanthin + 2 Oxidized ferredoxin + H2O (R07570, EC 1.14.15.24). Catalysed by beta-carotene 3-hydroxylase: GVO57_02525.
  Fe-coproporphyrin III <=> Coproporphyrin III. Fe-coproporphyrin III + 2 H+ <=> Coproporphyrin III + Fe2+ (R11329, EC 4.99.1.9). Catalysed by protoporphyrin/coproporphyrin ferrochelatase: GVO57_09885.
  Aminofructose 6-phosphate <=> Iminoerythrose 4-phosphate. Aminofructose 6-phosphate + D-Ribose 5-phosphate <=> Iminoerythrose 4-phosphate + Sedoheptulose 7-phosphate (R06590, EC 2.2.1.1). Catalysed by transketolase: tkt.
  AMP <=> ADP. ATP + AMP <=> 2 ADP (R00127, EC 2.7.4.3). Catalysed by adenylate kinase: GVO57_00175.
  IMP <=> 1-(5'-Phosphoribosyl)-5-formamido-4-imidazolecarboxamide. IMP + H2O <=> 1-(5'-Phosphoribosyl)-5-formamido-4-imidazolecarboxamide (R01127, EC 3.5.4.10). Catalysed by phosphoribosylaminoimidazolecarboxamide formyltransferase / IMP cyclohydrolase: purH (GVO57_04250).
  IMP <=> Xanthosine 5'-phosphate. IMP + NAD+ + H2O <=> Xanthosine 5'-phosphate + NADH + H+ (R01130, EC 1.1.1.205). Catalysed by IMP dehydrogenase: guaB (GVO57_09725).
  Xanthosine 5'-phosphate <=> Xanthosine. Xanthosine 5'-phosphate + H2O <=> Xanthosine + Orthophosphate (R02719, EC 3.1.3.5). Catalysed by 5'/3'-nucleotidase: surE (GVO57_00360).
  Sulfate <=> Adenylyl sulfate. ATP + Sulfate <=> Diphosphate + Adenylyl sulfate (R00529, EC 2.7.7.4). Catalysed by bifunctional enzyme CysN/CysC: cysN (GVO57_12840).
  L-Asparagine <=> L-Aspartate. ATP + L-Aspartate + L-Glutamine + H2O <=> AMP + Diphosphate + L-Asparagine + L-Glutamate (R00578, EC 6.3.5.4). Catalysed by asparagine synthase (glutamine-hydrolysing): asnB (GVO57_03795).
  Ethanol <=> Acetaldehyde. Ethanol + NAD+ <=> Acetaldehyde + NADH + H+ (R00754, EC 1.1.1.1). Catalysed by S-(hydroxymethyl)glutathione dehydrogenase / alcohol dehydrogenase: GVO57_04275, GVO57_12250; alcohol dehydrogenase, propanol-preferring: adhP (GVO57_02055).
  5-Phosphoribosylamine <=> 5-Phospho-alpha-D-ribose 1-diphosphate. 5-Phosphoribosylamine + Diphosphate + L-Glutamate <=> L-Glutamine + 5-Phospho-alpha-D-ribose 1-diphosphate + H2O (R01072, EC 2.4.2.14). Catalysed by amidophosphoribosyltransferase: GVO57_13045.
  L-Leucine <=> 4-Methyl-2-oxopentanoate. L-Leucine + H2O + NAD+ <=> 4-Methyl-2-oxopentanoate + Ammonia + NADH + H+ (R01088, EC 1.4.1.9). Catalysed by leucine dehydrogenase: GVO57_02900, GVO57_08535.
  L-Leucine <=> 4-Methyl-2-oxopentanoate. L-Leucine + 2-Oxoglutarate <=> 4-Methyl-2-oxopentanoate + L-Glutamate (R01090, EC 2.6.1.42). Catalysed by branched-chain amino acid aminotransferase: GVO57_12300.
  Butanoyl-CoA <=> Crotonoyl-CoA. Butanoyl-CoA + FAD <=> FADH2 + Crotonoyl-CoA (R01175, EC 1.3.8.7). Catalysed by acyl-CoA dehydrogenase: GVO57_00135, GVO57_00145, GVO57_03945, GVO57_04280, GVO57_06700.
  beta-D-Glucose <=> beta-D-Glucose 6-phosphate. ATP + beta-D-Glucose <=> ADP + beta-D-Glucose 6-phosphate (R01600, EC 2.7.1.2). Catalysed by glucokinase: GVO57_01000.
  Apo-[acyl-carrier protein] <=> Acyl-carrier protein. CoA + Apo-[acyl-carrier protein] <=> Adenosine 3',5'-bisphosphate + Acyl-carrier protein (R01625, EC 2.7.8.7). Catalysed by holo-[acyl-carrier protein] synthase: GVO57_02690.
  alpha-D-Glucose <=> alpha-D-Glucose 6-phosphate. ATP + alpha-D-Glucose <=> ADP + alpha-D-Glucose 6-phosphate (R01786, EC 2.7.1.2). Catalysed by glucokinase: GVO57_01000.
  N-Acetylornithine <=> N-Acetyl-L-glutamate 5-semialdehyde. N-Acetylornithine + 2-Oxoglutarate <=> N-Acetyl-L-glutamate 5-semialdehyde + L-Glutamate (R02283, EC 2.6.1.11). Catalysed by acetylornithine/N-succinyldiaminopimelate aminotransferase: GVO57_08960.
  (S)-2-Methylbutanoyl-CoA <=> 2-Methylbut-2-enoyl-CoA. (S)-2-Methylbutanoyl-CoA + Acceptor <=> 2-Methylbut-2-enoyl-CoA + Reduced acceptor (R03172, EC 1.3.8.7). Catalysed by acyl-CoA dehydrogenase: GVO57_00135, GVO57_00145, GVO57_03945, GVO57_04280, GVO57_06700.
  Links (S)-2-Methylbutanoyl-CoA and CoA. (S)-2-Methylbutanoyl-CoA + Enzyme N6-(dihydrolipoyl)lysine <=> CoA + [Dihydrolipoyllysine-residue (2-methylpropanoyl)transferase] S-(2-methylbutanoyl)dihydrolipoyllysine (R03174, EC 2.3.1.168). Catalysed by 2-oxoisovalerate dehydrogenase E2 component (dihydrolipoyl transacylase): GVO57_06720.
  5-Phosphoribosylamine <=> 5'-Phosphoribosylglycinamide. ATP + 5-Phosphoribosylamine + Glycine <=> ADP + Orthophosphate + 5'-Phosphoribosylglycinamide (R04144, EC 6.3.4.13). Catalysed by phosphoribosylamine---glycine ligase: purD (GVO57_05360).
  5'-Phosphoribosylglycinamide <=> 5'-Phosphoribosyl-N-formylglycinamide. 10-Formyltetrahydrofolate + 5'-Phosphoribosylglycinamide <=> Tetrahydrofolate + 5'-Phosphoribosyl-N-formylglycinamide (R04325, EC 2.1.2.2). Catalysed by phosphoribosylglycinamide formyltransferase 1: GVO57_12775.
  5'-Phosphoribosyl-N-formylglycinamide <=> 2-(Formamido)-N1-(5'-phosphoribosyl)acetamidine. ATP + 5'-Phosphoribosyl-N-formylglycinamide + L-Glutamine + H2O <=> ADP + Orthophosphate + 2-(Formamido)-N1-(5'-phosphoribosyl)acetamidine + L-Glutamate (R04463, EC 6.3.5.3). Catalysed by phosphoribosylformylglycinamidine synthase subunit PurS: purS (GVO57_09855); phosphoribosylformylglycinamidine synthase subunit PurQ / glutaminase: purQ; phosphoribosylformylglycinamidine synthase subunit PurL: purL (GVO57_00625).
  2-(Formamido)-N1-(5'-phosphoribosyl)acetamidine <=> Aminoimidazole ribotide. ATP + 2-(Formamido)-N1-(5'-phosphoribosyl)acetamidine <=> ADP + Orthophosphate + Aminoimidazole ribotide (R04208, EC 6.3.3.1). Catalysed by phosphoribosylformylglycinamidine cyclo-ligase: GVO57_12770.
  Aminoimidazole ribotide <=> 5-Carboxyamino-1-(5-phospho-D-ribosyl)imidazole. ATP + Aminoimidazole ribotide + HCO3- <=> ADP + Orthophosphate + 5-Carboxyamino-1-(5-phospho-D-ribosyl)imidazole (R07404, EC 6.3.4.18). Catalysed by 5-(carboxyamino)imidazole ribonucleotide synthase: GVO57_05420.
  5-Carboxyamino-1-(5-phospho-D-ribosyl)imidazole <=> 1-(5-Phospho-D-ribosyl)-5-amino-4-imidazolecarboxylate (R07405, EC 5.4.99.18). Catalysed by 5-(carboxyamino)imidazole ribonucleotide mutase: purE (GVO57_05425).
  1-(5-Phospho-D-ribosyl)-5-amino-4-imidazolecarboxylate <=> 1-(5'-Phosphoribosyl)-5-amino-4-(N-succinocarboxamide)-imidazole. ATP + 1-(5-Phospho-D-ribosyl)-5-amino-4-imidazolecarboxylate + L-Aspartate <=> ADP + Orthophosphate + 1-(5'-Phosphoribosyl)-5-amino-4-(N-succinocarboxamide)-imidazole (R04591, EC 6.3.2.6). Catalysed by phosphoribosylaminoimidazole-succinocarboxamide synthase: GVO57_09860.
  1-(5'-Phosphoribosyl)-5-amino-4-(N-succinocarboxamide)-imidazole <=> 1-(5'-Phosphoribosyl)-5-amino-4-imidazolecarboxamide. 1-(5'-Phosphoribosyl)-5-amino-4-(N-succinocarboxamide)-imidazole <=> Fumarate + 1-(5'-Phosphoribosyl)-5-amino-4-imidazolecarboxamide (R04559, EC 4.3.2.2). Catalysed by adenylosuccinate lyase: GVO57_11285.
  1-(5'-Phosphoribosyl)-5-amino-4-imidazolecarboxamide <=> 1-(5'-Phosphoribosyl)-5-formamido-4-imidazolecarboxamide. 10-Formyltetrahydrofolate + 1-(5'-Phosphoribosyl)-5-amino-4-imidazolecarboxamide <=> Tetrahydrofolate + 1-(5'-Phosphoribosyl)-5-formamido-4-imidazolecarboxamide (R04560, EC 2.1.2.3). Catalysed by phosphoribosylaminoimidazolecarboxamide formyltransferase / IMP cyclohydrolase: purH.
  2-Octaprenyl-6-methoxy-1,4-benzoquinone <=> 2-Octaprenyl-3-methyl-6-methoxy-1,4-benzoquinone. 2-Octaprenyl-6-methoxy-1,4-benzoquinone + S-Adenosyl-L-methionine <=> 2-Octaprenyl-3-methyl-6-methoxy-1,4-benzoquinone + S-Adenosyl-L-homocysteine (R04990). Catalysed by demethylmenaquinone methyltransferase / 2-methoxy-6-polyprenyl-1,4-benzoquinol methylase: GVO57_08910.
  Chlorophyllide <=> Protochlorophyllide. Chlorophyllide + NADP+ <=> Protochlorophyllide + NADPH + H+ (R03845, EC 1.3.1.33). Catalysed by protochlorophyllide reductase: GVO57_06975.
  Chlorophyllide <=> Protochlorophyllide. Chlorophyllide + Oxidized ferredoxin + 2 ADP + 2 Orthophosphate <=> Protochlorophyllide + Reduced ferredoxin + 2 ATP + 2 H2O (R06282, EC 1.3.7.7). Catalysed by light-independent protochlorophyllide reductase subunit L: GVO57_11540; light-independent protochlorophyllide reductase subunit N: GVO57_11525; light-independent protochlorophyllide reductase subunit B: GVO57_11530.
  Chlorophyllide <=> 3-Vinylbacteriochlorophyllide a. Chlorophyllide + 2 Reduced ferredoxin + ATP + H2O + 2 H+ <=> 3-Vinylbacteriochlorophyllide a + 2 Oxidized ferredoxin + ADP + Orthophosphate (R09053, EC 1.3.7.15). Catalysed by 3,8-divinyl chlorophyllide a/chlorophyllide a reductase subunit X: GVO57_11630; 3,8-divinyl chlorophyllide a/chlorophyllide a reductase subunit Y: bchY (GVO57_11625); 3,8-divinyl chlorophyllide a/chlorophyllide a reductase subunit Z: bchZ (GVO57_11620).
  3-Vinylbacteriochlorophyllide a <=> 3-Hydroxyethylbacteriochlorophyllide a. 3-Vinylbacteriochlorophyllide a + H2O <=> 3-Hydroxyethylbacteriochlorophyllide a (R09054, EC 4.2.1.165). Catalysed by 3-vinyl bacteriochlorophyllide hydratase: bchF (GVO57_11520).
  3-Hydroxyethylbacteriochlorophyllide a <=> Bacteriochlorophyllide a. 3-Hydroxyethylbacteriochlorophyllide a + NAD+ <=> Bacteriochlorophyllide a + NADH + H+ (R09055, EC 1.1.1.396). Catalysed by bacteriochlorophyllide a dehydrogenase: bchC (GVO57_11635).
  Chlorophyllide <=> 3-Hydroxyethylchlorophyllide a. Chlorophyllide + H2O <=> 3-Hydroxyethylchlorophyllide a (R09059, EC 4.2.1.165). Catalysed by 3-vinyl bacteriochlorophyllide hydratase: bchF.
  3-Hydroxyethylchlorophyllide a <=> 3-Hydroxyethylbacteriochlorophyllide a. 3-Hydroxyethylchlorophyllide a + 2 Reduced ferredoxin + ATP + H2O + 2 H+ <=> 3-Hydroxyethylbacteriochlorophyllide a + 2 Oxidized ferredoxin + ADP + Orthophosphate (R09060, EC 1.3.7.15). Catalysed by 3,8-divinyl chlorophyllide a/chlorophyllide a reductase subunit X: GVO57_11630; 3,8-divinyl chlorophyllide a/chlorophyllide a reductase subunit Y: bchY; 3,8-divinyl chlorophyllide a/chlorophyllide a reductase subunit Z: bchZ.
  Divinyl chlorophyllide a <=> Divinylprotochlorophyllide. Divinyl chlorophyllide a + NADP+ <=> Divinylprotochlorophyllide + NADPH + H+ (R06286, EC 1.3.1.33). Catalysed by protochlorophyllide reductase: GVO57_06975.
  dTDP-6-deoxy-beta-L-talose <=> dTDP-L-rhamnose (R10279, EC 5.1.3.25). Catalysed by dTDP-L-rhamnose 4-epimerase: GVO57_04460.
  Bacteriochlorophyll a <=> Geranylgeranyl bacteriochlorophyllide a. Bacteriochlorophyll a + 3 NADP+ <=> Geranylgeranyl bacteriochlorophyllide a + 3 NADPH + 3 H+ (R11226, EC 1.3.1.111). Catalysed by geranylgeranyl diphosphate/geranylgeranyl-bacteriochlorophyllide a reductase: GVO57_11495.
  UDP-glucose <=> D-Glucose 1-phosphate. UTP + D-Glucose 1-phosphate <=> Diphosphate + UDP-glucose (R00289, EC 2.7.7.9). Catalysed by UTP--glucose-1-phosphate uridylyltransferase: GVO57_10085.
  D-Fructose <=> D-Fructose 6-phosphate. ATP + D-Fructose <=> ADP + D-Fructose 6-phosphate (R00760, EC 2.7.1.4). Catalysed by fructokinase: GVO57_00750.
  Sucrose <=> D-Fructose. Sucrose + H2O <=> D-Fructose + D-Glucose (R00801, EC 3.2.1.20). Catalysed by alpha-glucosidase: GVO57_07995.
  (S)-3-Methyl-2-oxopentanoic acid + Enzyme N6-(lipoyl)lysine <=> [Dihydrolipoyllysine-residue (2-methylpropanoyl)transferase] S-(2-methylbutanoyl)dihydrolipoyllysine + CO2 (R04225, EC 1.2.4.4). Catalysed by 2-oxoisovalerate dehydrogenase E1 component subunit alpha: GVO57_06710; 2-oxoisovalerate dehydrogenase E1 component subunit beta: GVO57_06715.
  Prephytoene diphosphate <=> all-trans-Phytoene + Diphosphate (R07270, EC 2.5.1.32). Catalysed by 15-cis-phytoene synthase: GVO57_02535, GVO57_09650.
  Enzyme N6-(dihydrolipoyl)lysine + NAD+ <=> Enzyme N6-(lipoyl)lysine + NADH + H+ (R07618, EC 1.8.1.4). Catalysed by dihydrolipoyl dehydrogenase: lpdA.

## Other genes on the map
  GVO57_05600: pyruvate, phosphate dikinase [K01006; EC 2.7.9.1]
  plsX (GVO57_02210): phosphate acyltransferase PlsX [K03621; EC 2.3.1.274]
  aguB (GVO57_12080): N-carbamoylputrescine amidase [K12251; EC 3.5.1.53]

## Modules complete in this genome
  Valine/isoleucine biosynthesis, pyruvate => valine / 2-oxobutanoate => isoleucine (M00019)
  Cysteine biosynthesis, serine => cysteine (M00021)
  Shikimate pathway, phosphoenolpyruvate + erythrose-4P => chorismate (M00022)
  C10-C20 isoprenoid biosynthesis, bacteria (M00364)
  Histidine biosynthesis, PRPP => histidine (M00026)
  Glyoxylate cycle (M00012)
  C5 isoprenoid biosynthesis, non-mevalonate pathway (M00096)
  Lycopene biosynthesis, geranylgeranyl-PP => lycopene (M00097)
  dTDP-L-Rha biosynthesis, Glc-1P => dTDP-L-Rha (M00793)
  Zeaxanthin biosynthesis, lycopene => beta-carotene => zeaxanthin (M01045)
